One subsystem of 1496.3079.PATRIC.KEGGprot.bhi (csbl/cdifficile_diet_interactions), a genome-scale metabolic model of an organism or community that the file does not name: 8 reactions and 16 genes.
The model file names no subsystems; reactions are grouped by the subsystem or pathway that their identifiers have in BiGG, VMH, KEGG or MetaCyc, so a group may be only a fragment of its pathway.
The model names genes by KEGG entries, such as cdf:CD630_28710. These are probably homologs, not this organism's own genes.

- D-Altronate → 2-keto-3-deoxygluconate + H2O in the cytosol. D-Altronate Hydro-Lyase (2-Dehydro-3-Deoxy-D-Gluconate-Forming) (EC 4.2.1.7), encoded by cdf:CD630_28710 or cdf:CD630_30030 or cdf:CD630_28720 or cdf:CD630_30020.
- 2,5-Dioxopentanoate + H2O + NADP ⇌ NADPH + 2-Oxoglutarate + 2 H+ in the cytosol. 2,5-dioxopentanoate:NADP+ 5-oxidoreductase (EC 1.2.1.26, 1.2.1.3), encoded by cdc:CD196_2070.
- Xylitol + NAD ⇌ D-Lyxulose + NADH + H+ in the cytosol. 2,3-cis-polyol(DPN) dehydrogenase (C3-5) (EC 1.1.1.9), encoded by cdc:CD196_2134 or cdf:CD630_23230 or cdf:CD630_23240 or cdf:CD630_04900.
- alpha-D-Xylose ⇌ D-Lyxulose in the cytosol. D-xylose aldose-ketose-isomerase (EC 5.3.1.5), encoded by cdf:CD630_30640.
- ATP + D-Lyxulose ⇌ ADP + H+ + D-Xylulose5-phosphate in the cytosol. Xylulokinase (EC 2.7.1.17), encoded by cdf:CD630_30650.
- L-ribulose-5-phosphate ⇌ D-Xylulose5-phosphate in the cytosol. L-ribulose-5-phosphate 4-epimerase (EC 5.1.3.4), encoded by cdf:CD630_22780.
- 2-Dehydro-3-deoxy-D-xylonate ⇌ Glycolaldehyde + Pyruvate in the cytosol. 2-Dehydro-3-Deoxy-D-Pentonate Glycolaldehyde-Lyase (Pyruvate-Forming) (EC 4.1.2.28), encoded by cdf:CD630_30000 or lrs:PX52LOC_00995.
- UTP + Glucose-1-phosphate ⇌ PPi + UDP-glucose in the cytosol. GALU (EC 2.7.7.9), encoded by cdc:CD196_2556 or cdf:CD630_34880.

Genes: cdf:CD630_28710, cdf:CD630_30030, cdf:CD630_28720, cdf:CD630_30020, cdc:CD196_2070, cdc:CD196_2134, cdf:CD630_23230, cdf:CD630_23240, cdf:CD630_04900, cdf:CD630_30000, lrs:PX52LOC_00995, cdc:CD196_2556, cdf:CD630_34880, cdf:CD630_30640, cdf:CD630_30650, cdf:CD630_22780

Subsystem: Pentose and glucuronate interconversions